A KEGG organism pathway
Organism: Ictidomys tridecemlineatus (thirteen-lined ground squirrel) (Eukaryotes > Animals > Mammals > Rodents)
Projected from a reference pathway through KEGG orthologs, so not all of it need apply to this organism.

Reaction sequence 1
1) beta-D-Glucose 6-phosphate <=> D-Glucono-1,5-lactone 6-phosphate. beta-D-Glucose 6-phosphate + NADP+ <=> D-Glucono-1,5-lactone 6-phosphate + NADPH + H+ (R02736, EC 1.1.1.363, 1.1.1.49). Catalysed by glucose-6-phosphate 1-dehydrogenase: G6pd (101955556). Alternatively: beta-D-Glucose 6-phosphate + NAD+ <=> D-Glucono-1,5-lactone 6-phosphate + NADH + H+ (R10907, EC 1.1.1.363). Catalysed by glucose-6-phosphate 1-dehydrogenase: G6pd.
2) D-Glucono-1,5-lactone 6-phosphate <=> 6-Phospho-D-gluconate. D-Glucono-1,5-lactone 6-phosphate + H2O <=> 6-Phospho-D-gluconate (R02035, EC 3.1.1.31). Catalysed by 6-phosphogluconolactonase: Pgls (101966450).
3) 6-Phospho-D-gluconate <=> D-Ribulose 5-phosphate. 6-Phospho-D-gluconate + NADP+ <=> D-Ribulose 5-phosphate + CO2 + NADPH + H+ (R01528, EC 1.1.1.44). Catalysed by 6-phosphogluconate dehydrogenase: Pgd (101958319). Alternatively: 6-Phospho-D-gluconate + NAD+ <=> D-Ribulose 5-phosphate + CO2 + NADH + H+ (R10221, EC 1.1.1.343). Catalysed by 6-phosphogluconate dehydrogenase: Pgd.
4) D-Ribulose 5-phosphate <=> D-Xylulose 5-phosphate (R01529, EC 5.1.3.1). Catalysed by ribulose-phosphate 3-epimerase: Rpe (101954886).
5) From the product of step 3: D-Ribulose 5-phosphate <=> D-Ribose 5-phosphate. D-Ribose 5-phosphate <=> D-Ribulose 5-phosphate (R01056, EC 5.3.1.6). Catalysed by ribose 5-phosphate isomerase A: Rpia (101973869).
6) D-Ribose 5-phosphate + D-Xylulose 5-phosphate <=> Sedoheptulose 7-phosphate + D-Glyceraldehyde 3-phosphate. Sedoheptulose 7-phosphate + D-Glyceraldehyde 3-phosphate <=> D-Ribose 5-phosphate + D-Xylulose 5-phosphate (R01641, EC 2.2.1.1). Catalysed by transketolase: Tkt (101956606), Tktl2 (101966240), Tktl1 (101973976).
7) Sedoheptulose 7-phosphate + D-Glyceraldehyde 3-phosphate <=> D-Erythrose 4-phosphate + D-Fructose 6-phosphate (R08575, EC 2.2.1.2). Catalysed by transaldolase: Taldo1 (101962264).
8) D-Erythrose 4-phosphate + D-Xylulose 5-phosphate <=> D-Fructose 6-phosphate + D-Glyceraldehyde 3-phosphate. D-Fructose 6-phosphate + D-Glyceraldehyde 3-phosphate <=> D-Erythrose 4-phosphate + D-Xylulose 5-phosphate (R01067, EC 2.2.1.1). Catalysed by transketolase: Tkt, Tktl2, Tktl1.
9) D-Fructose 6-phosphate <=> alpha-D-Glucose 6-phosphate. alpha-D-Glucose 6-phosphate <=> D-Fructose 6-phosphate (R13199, EC 5.3.1.9). Catalysed by glucose-6-phosphate isomerase: Gpi (101976179).
10) alpha-D-Glucose 6-phosphate <=> beta-D-Glucose 6-phosphate (R02739, EC 5.3.1.9). Catalysed by glucose-6-phosphate isomerase: Gpi.

Reaction sequence 2 (genes listed for only part of it)
1) CO2 + D-Ribulose 1,5-bisphosphate <=> 3-Phospho-D-glycerate. Reaction R00024. No gene is listed for this step.
2) 3-Phospho-D-glycerate <=> 3-Phospho-D-glyceroyl phosphate. ATP + 3-Phospho-D-glycerate <=> ADP + 3-Phospho-D-glyceroyl phosphate (R01512, EC 2.7.2.3). Catalysed by phosphoglycerate kinase: Pgk1 (101961064), 101964802, 101965100, 101965682, 101968066.
3) 3-Phospho-D-glyceroyl phosphate <=> D-Glyceraldehyde 3-phosphate. D-Glyceraldehyde 3-phosphate + Orthophosphate + NAD+ <=> 3-Phospho-D-glyceroyl phosphate + NADH + H+ (R01061, EC 1.2.1.12). Catalysed by glyceraldehyde 3-phosphate dehydrogenase (phosphorylating): Gapdh (101963002), 101965577.
4) D-Glyceraldehyde 3-phosphate <=> Glycerone phosphate (R01015, EC 5.3.1.1). Catalysed by triosephosphate isomerase (TIM): Tpi1 (101954953).
5) D-Glyceraldehyde 3-phosphate + Glycerone phosphate <=> D-Fructose 1,6-bisphosphate. D-Fructose 1,6-bisphosphate <=> Glycerone phosphate + D-Glyceraldehyde 3-phosphate (R01068, EC 4.1.2.13). Catalysed by fructose-bisphosphate aldolase, class I: Aldoc (101962195), Aldoa (101972084), 101974165, Aldob (101975693).
6) D-Fructose 1,6-bisphosphate <=> D-Fructose 6-phosphate. D-Fructose 1,6-bisphosphate + H2O <=> D-Fructose 6-phosphate + Orthophosphate (R00762, EC 3.1.3.11). Catalysed by fructose-1,6-bisphosphatase I: Fbp2 (101969233), Fbp1 (101969507).
7) D-Fructose 6-phosphate + D-Glyceraldehyde 3-phosphate <=> D-Erythrose 4-phosphate + D-Xylulose 5-phosphate. Reaction R01067 (Tkt, Tktl2, Tktl1), as in step 8 of reaction sequence 1.
8) D-Erythrose 4-phosphate + Glycerone phosphate <=> Sedoheptulose 1,7-bisphosphate. Sedoheptulose 1,7-bisphosphate <=> Glycerone phosphate + D-Erythrose 4-phosphate (R01829, EC 4.1.2.13). Catalysed by fructose-bisphosphate aldolase, class I: Aldoc, Aldoa, 101974165, Aldob.
9) From the product of step 7: D-Erythrose 4-phosphate + D-Fructose 6-phosphate <=> Sedoheptulose 7-phosphate + D-Glyceraldehyde 3-phosphate. Reaction R08575 (Taldo1), as in step 7 of reaction sequence 1.
10) From the product of step 8: Sedoheptulose 1,7-bisphosphate <=> Sedoheptulose 7-phosphate. Reaction R01845. No gene is listed for this step.
11) Sedoheptulose 7-phosphate + D-Glyceraldehyde 3-phosphate <=> D-Ribose 5-phosphate + D-Xylulose 5-phosphate. Reaction R01641 (Tkt, Tktl2, Tktl1), as in step 6 of reaction sequence 1.
12) D-Ribose 5-phosphate <=> D-Ribulose 5-phosphate. Reaction R01056 (Rpia), as in step 5 of reaction sequence 1.
13) From the product of step 11: D-Xylulose 5-phosphate <=> D-Ribulose 5-phosphate. Reaction R01529 (Rpe), as in step 4 of reaction sequence 1.
14) D-Ribulose 5-phosphate <=> D-Ribulose 1,5-bisphosphate. Reaction R01523. No gene is listed for this step.

Further reactions
Acetyl-CoA <=> Malonyl-CoA. ATP + Acetyl-CoA + HCO3- <=> ADP + Orthophosphate + Malonyl-CoA (R00742, EC 6.4.1.2). Catalysed by acetyl-CoA carboxylase / biotin carboxylase 2: Acacb (101964513); acetyl-CoA carboxylase / biotin carboxylase 1: Acaca (101972551).
3-Hydroxypropionyl-CoA <=> Propenoyl-CoA. 3-Hydroxypropionyl-CoA <=> Propenoyl-CoA + H2O (R03045, EC 4.2.1.17). Catalysed by enoyl-CoA hydratase: Echs1 (101972182); enoyl-CoA hydratase / 3-hydroxyacyl-CoA dehydrogenase / 3,2-trans-enoyl-CoA isomerase: 101954746; enoyl-CoA hydratase / long-chain 3-hydroxyacyl-CoA dehydrogenase: Hadha (101955476).
Propanoyl-CoA <=> (S)-Methylmalonyl-CoA. ATP + Propanoyl-CoA + HCO3- <=> ADP + Orthophosphate + (S)-Methylmalonyl-CoA (R01859, EC 6.4.1.3). Catalysed by propionyl-CoA carboxylase alpha subunit: Pcca (101958054); propionyl-CoA carboxylase beta subunit: Pccb (101975980).
(S)-Methylmalonyl-CoA <=> (R)-Methylmalonyl-CoA. (R)-Methylmalonyl-CoA <=> (S)-Methylmalonyl-CoA (R02765, EC 5.1.99.1). Catalysed by methylmalonyl-CoA/ethylmalonyl-CoA epimerase: Mcee (101976966).
(R)-Methylmalonyl-CoA <=> Succinyl-CoA (R00833, EC 5.4.99.2). Catalysed by methylmalonyl-CoA mutase: Mmut (101967622).
Succinate <=> Fumarate. Quinone + Succinate <=> Hydroquinone + Fumarate (R02164, EC 1.3.5.1). Catalysed by succinate dehydrogenase (ubiquinone) flavoprotein subunit: Sdha (101962735); succinate dehydrogenase (ubiquinone) iron-sulfur subunit: Sdhb (101969827); succinate dehydrogenase (ubiquinone) cytochrome b560 subunit: Sdhc (101966877); succinate dehydrogenase (ubiquinone) membrane anchor subunit: Sdhd (101961850), 101962362, 101977359.
Fumarate <=> (S)-Malate. (S)-Malate <=> Fumarate + H2O (R01082, EC 4.2.1.2). Catalysed by fumarate hydratase, class II: Fh (101974481).
Crotonoyl-CoA <=> (S)-3-Hydroxybutanoyl-CoA. (S)-3-Hydroxybutanoyl-CoA <=> Crotonoyl-CoA + H2O (R03026, EC 4.2.1.17). Catalysed by enoyl-CoA hydratase: Echs1; enoyl-CoA hydratase / 3-hydroxyacyl-CoA dehydrogenase / 3,2-trans-enoyl-CoA isomerase: 101954746; enoyl-CoA hydratase / long-chain 3-hydroxyacyl-CoA dehydrogenase: Hadha.
(S)-3-Hydroxybutanoyl-CoA <=> Acetoacetyl-CoA. (S)-3-Hydroxybutanoyl-CoA + NAD+ <=> Acetoacetyl-CoA + NADH + H+ (R01975, EC 1.1.1.35). Catalysed by 3-hydroxyacyl-CoA dehydrogenase: Hadh (101972637); enoyl-CoA hydratase / 3-hydroxyacyl-CoA dehydrogenase / 3,2-trans-enoyl-CoA isomerase: 101954746.
Acetoacetyl-CoA <=> Acetyl-CoA. 2 Acetyl-CoA <=> CoA + Acetoacetyl-CoA (R00238, EC 2.3.1.9). Catalysed by acetyl-CoA C-acetyltransferase: Acat2 (101964363), Acat1 (101975044).
Pyruvate <=> Oxaloacetate. ATP + Pyruvate + HCO3- <=> ADP + Orthophosphate + Oxaloacetate (R00344, EC 6.4.1.1). Catalysed by pyruvate carboxylase: Pc (101974783).
Oxaloacetate <=> (S)-Malate. (S)-Malate + NAD+ <=> Oxaloacetate + NADH + H+ (R00342, EC 1.1.1.37). Catalysed by malate dehydrogenase: Mdh1 (101975194); malate dehydrogenase: Mdh2 (101964957).
2-Oxoglutarate <=> Isocitrate. Isocitrate + NADP+ <=> 2-Oxoglutarate + CO2 + NADPH + H+ (R00267, EC 1.1.1.42). Catalysed by isocitrate dehydrogenase: Idh1 (101964453), Idh2 (101974259).
Isocitrate <=> cis-Aconitate. Isocitrate <=> cis-Aconitate + H2O (R01900, EC 4.2.1.3). Catalysed by aconitate hydratase: Aco1 (101957042), Aco2 (101978372).
cis-Aconitate <=> Citrate. Citrate <=> cis-Aconitate + H2O (R01325, EC 4.2.1.3). Catalysed by aconitate hydratase: Aco1, Aco2.
Citrate <=> Acetyl-CoA. ATP + Citrate + CoA <=> ADP + Orthophosphate + Acetyl-CoA + Oxaloacetate (R00352, EC 2.3.3.8). Catalysed by ATP citrate (pro-S)-lyase: Acly (101962559).
(2S)-Ethylmalonyl-CoA <=> (2R)-Ethylmalonyl-CoA (R09979, EC 5.1.99.1). Catalysed by methylmalonyl-CoA/ethylmalonyl-CoA epimerase: Mcee.
Oxaloacetate + Acetyl-CoA <=> Citrate. Citrate + CoA <=> Acetyl-CoA + H2O + Oxaloacetate (R00351, EC 2.3.3.1). Catalysed by citrate synthase: Cs (101959940).
Isocitrate <=> Oxalosuccinate. Isocitrate + NADP+ <=> Oxalosuccinate + NADPH + H+ (R01899, EC 1.1.1.42). Catalysed by isocitrate dehydrogenase: Idh1, Idh2.
Oxalosuccinate <=> 2-Oxoglutarate. Oxalosuccinate <=> 2-Oxoglutarate + CO2 (R00268, EC 1.1.1.42). Catalysed by isocitrate dehydrogenase: Idh1, Idh2.
2-Oxoglutarate <=> L-Glutamate. L-Glutamate + NADP+ + H2O <=> 2-Oxoglutarate + Ammonia + NADPH + H+ (R00248, EC 1.4.1.3). Catalysed by glutamate dehydrogenase (NAD(P)+): Glud1 (101972703).
Glutaryl-CoA <=> Crotonoyl-CoA. Glutaryl-CoA + Electron-transferring flavoprotein <=> Crotonoyl-CoA + Reduced electron-transferring flavoprotein + CO2 (R02488, EC 1.3.8.6). Catalysed by glutaryl-CoA dehydrogenase: Gcdh (101961371).
L-2-Aminoadipate <=> 2-Oxoadipate. L-2-Aminoadipate + 2-Oxoglutarate <=> 2-Oxoadipate + L-Glutamate (R01939, EC 2.6.1.39). Catalysed by kynurenine/2-aminoadipate aminotransferase: Aadat (101971415).
Glycine <=> L-Serine. 5,10-Methylenetetrahydrofolate + Glycine + H2O <=> Tetrahydrofolate + L-Serine (R00945, EC 2.1.2.1). Catalysed by glycine hydroxymethyltransferase: Shmt1 (101968393), Shmt2 (101968763).
L-Serine <=> Hydroxypyruvate. L-Serine + Glyoxylate <=> Hydroxypyruvate + Glycine (R00588, EC 2.6.1.45). Catalysed by alanine-glyoxylate transaminase / serine-glyoxylate transaminase / serine-pyruvate transaminase: Agxt (101976874).
Hydroxypyruvate <=> D-Glycerate. D-Glycerate + NAD+ <=> Hydroxypyruvate + NADH + H+ (R01388, EC 1.1.1.81). Catalysed by glyoxylate/hydroxypyruvate reductase: Grhpr (101963703).
D-Glycerate <=> 2-Phospho-D-glycerate. D-Glycerate + ATP <=> 2-Phospho-D-glycerate + ADP (R08572, EC 2.7.1.165). Catalysed by glycerate 2-kinase: Glyctk (101962482).
2-Phospho-D-glycerate <=> Phosphoenolpyruvate. 2-Phospho-D-glycerate <=> Phosphoenolpyruvate + H2O (R00658, EC 4.2.1.11). Catalysed by enolase 1/2/3: Eno3 (101966656), Eno1 (101975905), Eno2 (101978153).
5-Carboxy-2-pentenoyl-CoA <=> (3S)-3-Hydroxyadipyl-CoA. 5-Carboxy-2-pentenoyl-CoA + H2O <=> (3S)-3-Hydroxyadipyl-CoA (R06942, EC 4.2.1.17). Catalysed by enoyl-CoA hydratase: Echs1; enoyl-CoA hydratase / 3-hydroxyacyl-CoA dehydrogenase / 3,2-trans-enoyl-CoA isomerase: 101954746; enoyl-CoA hydratase / long-chain 3-hydroxyacyl-CoA dehydrogenase: Hadha.
(3S)-3-Hydroxyadipyl-CoA <=> 3-Oxoadipyl-CoA. (3S)-3-Hydroxyadipyl-CoA + NAD+ <=> 3-Oxoadipyl-CoA + NADH + H+ (R06941, EC 1.1.1.35). Catalysed by 3-hydroxyacyl-CoA dehydrogenase: Hadh; enoyl-CoA hydratase / 3-hydroxyacyl-CoA dehydrogenase / 3,2-trans-enoyl-CoA isomerase: 101954746.
Oxaloacetate <=> L-Aspartate. L-Aspartate + 2-Oxoglutarate <=> Oxaloacetate + L-Glutamate (R00355, EC 2.6.1.1). Catalysed by aspartate aminotransferase, cytoplasmic: Got1l1 (101957479), Got1 (101960217); aspartate aminotransferase, mitochondrial: 101962681.
Pyruvate <=> L-Alanine. L-Alanine + 2-Oxoglutarate <=> Pyruvate + L-Glutamate (R00258, EC 2.6.1.2). Catalysed by alanine transaminase: Gpt (101972149), Gpt2 (101976781).
Acetate <=> Acetyl-CoA. ATP + Acetate + CoA <=> AMP + Diphosphate + Acetyl-CoA (R00235, EC 6.2.1.1). Catalysed by acetyl-CoA synthetase: Acss2 (101974949), Acss1 (101978320).
Formate + Tetrahydrofolate <=> 10-Formyltetrahydrofolate. Tetrahydrofolate + Formate + ATP <=> ADP + Orthophosphate + 10-Formyltetrahydrofolate (R00943, EC 6.3.4.3). Catalysed by methylenetetrahydrofolate dehydrogenase (NADP+) / methenyltetrahydrofolate cyclohydrolase / formyltetrahydrofolate synthetase: Mthfd1 (101975865).
10-Formyltetrahydrofolate <=> 5,10-Methenyltetrahydrofolate. 5,10-Methenyltetrahydrofolate + H2O <=> 10-Formyltetrahydrofolate + H+ (R01655, EC 3.5.4.9). Catalysed by methylenetetrahydrofolate dehydrogenase (NADP+) / methenyltetrahydrofolate cyclohydrolase / formyltetrahydrofolate synthetase: Mthfd1.
5,10-Methenyltetrahydrofolate <=> 5,10-Methylenetetrahydrofolate. 5,10-Methylenetetrahydrofolate + NADP+ <=> 5,10-Methenyltetrahydrofolate + NADPH (R01220, EC 1.5.1.5). Catalysed by methylenetetrahydrofolate dehydrogenase (NADP+) / methenyltetrahydrofolate cyclohydrolase / formyltetrahydrofolate synthetase: Mthfd1.
(2R)-3-Sulfolactate <=> 3-Sulfopyruvate. (2R)-3-Sulfolactate + NAD+ <=> 3-Sulfopyruvate + NADH + H+ (R07136, EC 1.1.1.37). Catalysed by malate dehydrogenase: Mdh1; malate dehydrogenase: Mdh2.
3-Oxopropanoate <=> Acetyl-CoA. 3-Oxopropanoate + CoA + NAD+ <=> Acetyl-CoA + CO2 + NADH + H+ (R00705, EC 1.2.1.18, 1.2.1.27). Catalysed by malonate-semialdehyde dehydrogenase (acetylating) / methylmalonate-semialdehyde dehydrogenase: Aldh6a1 (101977987).
3-Oxopropanoate <=> Acetyl-CoA. 3-Oxopropanoate + CoA + NADP+ <=> Acetyl-CoA + CO2 + NADPH + H+ (R00706, EC 1.2.1.18). Catalysed by malonate-semialdehyde dehydrogenase (acetylating) / methylmalonate-semialdehyde dehydrogenase: Aldh6a1.
Glycerone <=> Glycerone phosphate. ATP + Glycerone <=> ADP + Glycerone phosphate (R01011, EC 2.7.1.29). Catalysed by triose/dihydroxyacetone kinase / FAD-AMP lyase (cyclizing): Tkfc (101974856).
D-Fructose 6-phosphate <=> D-Fructose 1,6-bisphosphate. ATP + D-Fructose 6-phosphate <=> ADP + D-Fructose 1,6-bisphosphate (R00756, EC 2.7.1.11). Catalysed by 6-phosphofructokinase 1: Pfkp (101957109), Pfkm (101962757), Pfkl (101963129).
(S)-Malate <=> Pyruvate + CO2. (S)-Malate + NADP+ <=> Pyruvate + CO2 + NADPH + H+ (R00216, EC 1.1.1.40). Catalysed by malate dehydrogenase (oxaloacetate-decarboxylating)(NADP+): Me3 (101956157), Me1 (101973433).
Sulfate <=> Adenylyl sulfate. ATP + Sulfate <=> Diphosphate + Adenylyl sulfate (R00529, EC 2.7.7.4). Catalysed by 3'-phosphoadenosine 5'-phosphosulfate synthase: Papss2 (101957960), Papss1 (101974533).
Adenylyl sulfate <=> 3'-Phosphoadenylyl sulfate. ATP + Adenylyl sulfate <=> ADP + 3'-Phosphoadenylyl sulfate (R00509, EC 2.7.1.25). Catalysed by 3'-phosphoadenosine 5'-phosphosulfate synthase: Papss2, Papss1.
Acetaldehyde <=> Acetate. Acetaldehyde + NAD+ + H2O <=> Acetate + NADH + H+ (R00710, EC 1.2.1.3). Catalysed by aldehyde dehydrogenase (NAD+): Aldh16a1 (101958611), Aldh1b1 (101967100), Aldh3a2 (101967645), Aldh2 (101968053); aldehyde dehydrogenase family 9 member A1: Aldh9a1 (101956916); aldehyde dehydrogenase family 7 member A1: Aldh7a1 (101965063).
Acetaldehyde <=> Acetate. Acetaldehyde + NADP+ + H2O <=> Acetate + NADPH + H+ (R00711, EC 1.2.1.5). Catalysed by aldehyde dehydrogenase (NAD(P)+): Aldh3b1 (101966156), Aldh3a1 (101970529), 120890013.
Ethylene oxide <=> Ethylene glycol. Ethylene oxide + H2O <=> Ethylene glycol (R05842, EC 3.3.2.10). Catalysed by soluble epoxide hydrolase / lipid-phosphate phosphatase: Ephx2 (101973952).
Glycolate <=> Glyoxylate. Glycolate + NADP+ <=> Glyoxylate + NADPH + H+ (R00465, EC 1.1.1.79). Catalysed by glyoxylate/hydroxypyruvate reductase: Grhpr.
Glycolate <=> Glyoxylate. Glycolate + Oxygen <=> Glyoxylate + Hydrogen peroxide (R00475, EC 1.1.3.15). Catalysed by (S)-2-hydroxy-acid oxidase: Hao1 (101955167), Hao2 (101959173).
Succinate <=> Succinyl-CoA. ITP + Succinate + CoA <=> IDP + Orthophosphate + Succinyl-CoA (R00727, EC 6.2.1.4). Catalysed by succinyl-CoA synthetase alpha subunit: Suclg1 (101978134); succinyl-CoA synthetase beta subunit: Suclg2 (101955413), Sucla2 (101974950).
Fumarate + Acetoacetate <=> 4-Fumarylacetoacetate. Acetoacetate + Fumarate <=> 4-Fumarylacetoacetate + H2O (R01364, EC 3.7.1.2). Catalysed by fumarylacetoacetase: Fah (101967240).
Pyruvate <=> Phosphoenolpyruvate. ATP + Pyruvate <=> ADP + Phosphoenolpyruvate (R00200, EC 2.7.1.40). Catalysed by pyruvate kinase: Pkm (101957286).
Pyruvate <=> Acetyl-CoA. Pyruvate + CoA + NAD+ <=> Acetyl-CoA + CO2 + NADH + H+ (R00209, EC 1.2.1.104). Catalysed by pyruvate dehydrogenase E1 component subunit alpha: Pdha2 (101958529), Pdha1 (101975951); pyruvate dehydrogenase E1 component subunit beta: Pdhb (101970498); dihydrolipoyl dehydrogenase: Dld (101975557); pyruvate dehydrogenase E2 component (dihydrolipoyllysine-residue acetyltransferase): Dlat (101963064).
Succinate semialdehyde <=> Succinate. Succinate semialdehyde + NAD+ + H2O <=> Succinate + NADH + H+ (R00713, EC 1.2.1.24). Catalysed by succinate-semialdehyde dehydrogenase: Aldh5a1 (101969246).
Oxaloacetate <=> Phosphoenolpyruvate. GTP + Oxaloacetate <=> GDP + Phosphoenolpyruvate + CO2 (R00431, EC 4.1.1.32). Catalysed by phosphoenolpyruvate carboxykinase (GTP): Pck1 (101964289), Pck2 (101968287).
Oxaloacetate <=> Phosphoenolpyruvate. ITP + Oxaloacetate <=> IDP + Phosphoenolpyruvate + CO2 (R00726, EC 4.1.1.32). Catalysed by phosphoenolpyruvate carboxykinase (GTP): Pck1, Pck2.
L-Glutamate <=> 2-Oxoglutarate. L-Glutamate + NAD+ + H2O <=> 2-Oxoglutarate + Ammonia + NADH + H+ (R00243, EC 1.4.1.3). Catalysed by glutamate dehydrogenase (NAD(P)+): Glud1.
2-Oxoglutarate <=> Succinyl-CoA. 2-Oxoglutarate + CoA + NAD+ <=> Succinyl-CoA + CO2 + NADH + H+ (R08549, EC 1.2.1.105). Catalysed by 2-oxoglutarate dehydrogenase E1 component: Ogdhl (101959771), Ogdh (101960738); dihydrolipoyl dehydrogenase: Dld; 2-oxoglutarate dehydrogenase E2 component (dihydrolipoamide succinyltransferase): Dlst (101957217).
L-Glutamate <=> 4-Aminobutanoate. L-Glutamate <=> 4-Aminobutanoate + CO2 (R00261, EC 4.1.1.15). Catalysed by glutamate decarboxylase: Gad2 (101960835), Gad1 (101973719).
4-Aminobutanoate <=> Succinate semialdehyde. 4-Aminobutanoate + 2-Oxoglutarate <=> Succinate semialdehyde + L-Glutamate (R01648, EC 2.6.1.19). Catalysed by 4-aminobutyrate aminotransferase / (S)-3-amino-2-methylpropionate transaminase: Abat (101961719).
L-Glutamate <=> L-Glutamyl-tRNA(Glu). tRNA(Glu) + L-Glutamate + ATP <=> L-Glutamyl-tRNA(Glu) + Diphosphate + AMP (R05578, EC 6.1.1.17). Catalysed by glutamyl-tRNA synthetase: Ears2 (101977447); bifunctional glutamyl/prolyl-tRNA synthetase: Eprs1 (101976938).
5-Aminolevulinate <=> Porphobilinogen. 2 5-Aminolevulinate <=> Porphobilinogen + 2 H2O (R00036, EC 4.2.1.24). Catalysed by porphobilinogen synthase: Alad (101960495).
Porphobilinogen <=> Hydroxymethylbilane. 4 Porphobilinogen + H2O <=> Hydroxymethylbilane + 4 Ammonia (R00084, EC 2.5.1.61). Catalysed by hydroxymethylbilane synthase: Hmbs (101966429).
Hydroxymethylbilane <=> Uroporphyrinogen III. Hydroxymethylbilane <=> Uroporphyrinogen III + H2O (R03165, EC 4.2.1.75). Catalysed by uroporphyrinogen-III synthase: Uros (101964253).
Isocitrate <=> 2-Oxoglutarate. Isocitrate + NAD+ <=> 2-Oxoglutarate + CO2 + NADH + H+ (R00709, EC 1.1.1.41). Catalysed by isocitrate dehydrogenase (NAD+): Idh3a (101960721), 101964695, Idh3g (101968103), Idh3b (101971289).
3-Phospho-D-glycerate <=> 3-Phosphonooxypyruvate. 3-Phospho-D-glycerate + NAD+ <=> 3-Phosphonooxypyruvate + NADH + H+ (R01513, EC 1.1.1.95). Catalysed by D-3-phosphoglycerate dehydrogenase / 2-oxoglutarate reductase: Phgdh (101961176).
D-Ribose 5-phosphate <=> 5-Phospho-alpha-D-ribose 1-diphosphate. ATP + D-Ribose 5-phosphate <=> AMP + 5-Phospho-alpha-D-ribose 1-diphosphate (R01049, EC 2.7.6.1). Catalysed by ribose-phosphate pyrophosphokinase: Prps2 (101955912), 101960776, Prps1 (101963035), Prps1l1 (101977190).
L-Pipecolate <=> (S)-2,3,4,5-Tetrahydropyridine-2-carboxylate. L-Pipecolate + Oxygen <=> (S)-2,3,4,5-Tetrahydropyridine-2-carboxylate + Hydrogen peroxide (R02204, EC 1.5.3.7). Catalysed by sarcosine oxidase / L-pipecolate oxidase: Pipox (101968540).
L-2-Aminoadipate 6-semialdehyde <=> L-2-Aminoadipate. L-2-Aminoadipate 6-semialdehyde + NAD+ + H2O <=> L-2-Aminoadipate + NADH + H+ (R03102, EC 1.2.1.31). Catalysed by aldehyde dehydrogenase family 7 member A1: Aldh7a1.
L-2-Aminoadipate 6-semialdehyde <=> L-2-Aminoadipate. L-2-Aminoadipate 6-semialdehyde + NADP+ + H2O <=> L-2-Aminoadipate + NADPH + H+ (R03103, EC 1.2.1.31). Catalysed by aldehyde dehydrogenase family 7 member A1: Aldh7a1.
L-Serine <=> 5,10-Methylenetetrahydromethanopterin. L-Serine + 5,6,7,8-Tetrahydromethanopterin <=> 5,10-Methylenetetrahydromethanopterin + Glycine + H2O (R09099, EC 2.1.2.1). Catalysed by glycine hydroxymethyltransferase: Shmt1, Shmt2.
2-Phospho-D-glycerate <=> 3-Phospho-D-glycerate (R01518, EC 5.4.2.11). Catalysed by 2,3-bisphosphoglycerate-dependent phosphoglycerate mutase: Pgam2 (101957104), Pgam1 (101968947); bisphosphoglycerate/phosphoglycerate mutase: Bpgm (101973452).
alpha-D-Glucose 6-phosphate <=> beta-D-Fructose 6-phosphate (R02740, EC 5.3.1.9). Catalysed by glucose-6-phosphate isomerase: Gpi.
Homogentisate <=> 4-Maleylacetoacetate. Homogentisate + Oxygen <=> 4-Maleylacetoacetate (R02519, EC 1.13.11.5). Catalysed by homogentisate 1,2-dioxygenase: Hgd (101978499).
4-Maleylacetoacetate <=> 4-Fumarylacetoacetate (R03181, EC 5.2.1.2). Catalysed by maleylacetoacetate isomerase: Gstz1 (101965415).
3-Fumarylpyruvate <=> Fumarate + Pyruvate. 3-Fumarylpyruvate + H2O <=> Fumarate + Pyruvate (R01085, EC 3.7.1.5). Catalysed by acylpyruvate hydrolase: Fahd1 (101971447).
Gentisate aldehyde <=> 2,5-Dihydroxybenzoate. 2,5-Dihydroxybenzoate + Hydrogen peroxide <=> Gentisate aldehyde + Oxygen + H2O (R02657, EC 1.2.3.1). Catalysed by aldehyde oxidase: 101965594, 101973702, Aox1 (101974163).
S-(Hydroxymethyl)glutathione <=> S-Formylglutathione. S-(Hydroxymethyl)glutathione + NAD+ <=> S-Formylglutathione + NADH + H+ (R06983, EC 1.1.1.284). Catalysed by S-(hydroxymethyl)glutathione dehydrogenase / alcohol dehydrogenase: 101977100.
S-Formylglutathione <=> Formate. S-Formylglutathione + H2O <=> Formate + Glutathione (R00527, EC 3.1.2.12). Catalysed by S-formylglutathione hydrolase: Esd (101974213).
5-Methyltetrahydrofolate <=> 5,10-Methylenetetrahydrofolate. 5-Methyltetrahydrofolate + NADP+ <=> 5,10-Methylenetetrahydrofolate + NADPH + H+ (R01224, EC 1.5.1.53). Catalysed by methylenetetrahydrofolate reductase (NADPH): Mthfr (101956899).
D-Gluconic acid <=> 6-Phospho-D-gluconate. ATP + D-Gluconic acid <=> ADP + 6-Phospho-D-gluconate (R01737, EC 2.7.1.12). Catalysed by gluconokinase: Idnk (101967441).
Xanthine <=> Urate. Xanthine + NAD+ + H2O <=> Urate + NADH + H+ (R02103, EC 1.17.1.4). Catalysed by xanthine dehydrogenase/oxidase: Xdh (101956546).
Urate <=> 5-Hydroxyisourate. Urate + Oxygen + H2O <=> 5-Hydroxyisourate + Hydrogen peroxide (R02106, EC 1.7.3.3). Catalysed by urate oxidase: 101966455.
5-Hydroxyisourate <=> 5-Hydroxy-2-oxo-4-ureido-2,5-dihydro-1H-imidazole-5-carboxylate. 5-Hydroxyisourate + H2O <=> 5-Hydroxy-2-oxo-4-ureido-2,5-dihydro-1H-imidazole-5-carboxylate (R06601, EC 3.5.2.17). Catalysed by 5-hydroxyisourate hydrolase: 101958661, 101960605.
Allantoate <=> (S)-Ureidoglycolate + Urea. Allantoate + H2O <=> (S)-Ureidoglycolate + Urea (R02422, EC 3.5.3.4). Catalysed by allantoicase: Allc (101966034).
Ammonia <=> L-Glutamine. ATP + L-Glutamate + Ammonia <=> ADP + Orthophosphate + L-Glutamine (R00253, EC 6.3.1.2). Catalysed by glutamine synthetase: Glul (101970884).
1,3,7-Trimethyluric acid <=> 3,6,8-Trimethylallantoin. 1,3,7-Trimethyluric acid + Oxygen + 2 H2O <=> 3,6,8-Trimethylallantoin + CO2 + Hydrogen peroxide (R07981, EC 1.7.3.3). Catalysed by urate oxidase: 101966455.
3'-Phosphoadenylyl sulfate <=> Adenylyl sulfate. 3'-Phosphoadenylyl sulfate + H2O <=> Adenylyl sulfate + Orthophosphate (R00508, EC 3.1.3.7). Catalysed by 3'(2'), 5'-bisphosphate nucleotidase: Bpnt1 (101976664); Golgi-resident PAP phosphatase: Bpnt2 (101964836).
Sulfite <=> Sulfate. Sulfite + Oxygen + H2O <=> Sulfate + Hydrogen peroxide (R00533, EC 1.8.3.1). Catalysed by sulfite oxidase: Suox (101955225).
Hydrogen sulfide <=> S-Sulfanylglutathione. Hydrogen sulfide + Glutathione + Quinone <=> S-Sulfanylglutathione + Hydroquinone (R11929, EC 1.8.5.8). Catalysed by eukaryotic sulfide quinone oxidoreductase: Sqor (101969817).
S-Sulfanylglutathione <=> Sulfite. S-Sulfanylglutathione + Oxygen + H2O <=> Glutathione + Sulfite (R08678, EC 1.13.11.18). Catalysed by sulfur dioxygenase: Ethe1 (101960334).
Methanethiol <=> Hydrogen sulfide. Methanethiol + Oxygen + H2O <=> Hydrogen sulfide + Formaldehyde + Hydrogen peroxide (R01851, EC 1.8.3.4). Catalysed by methanethiol oxidase: Selenbp1 (101961552).
Thiosulfate <=> Sulfite. Thiosulfate + Cyanide ion <=> Sulfite + Thiocyanate (R01931, EC 2.8.1.1). Catalysed by thiosulfate/3-mercaptopyruvate sulfurtransferase: Mpst (101975752), Tst (101976027).
Carbamoyl phosphate <=> Ammonia + CO2. 2 ATP + Ammonia + CO2 + H2O <=> 2 ADP + Orthophosphate + Carbamoyl phosphate (R00149, EC 6.3.4.16). Catalysed by carbamoyl-phosphate synthase (ammonia): Cps1 (101969408).
D-Glucose 1-phosphate <=> UDP-glucose. UTP + D-Glucose 1-phosphate <=> Diphosphate + UDP-glucose (R00289, EC 2.7.7.9). Catalysed by UTP--glucose-1-phosphate uridylyltransferase: Ugp2 (101976525).
UDP-glucose <=> UDP-glucuronate. UDP-glucose + H2O + 2 NAD+ <=> UDP-glucuronate + 2 NADH + 2 H+ (R00286, EC 1.1.1.22). Catalysed by UDPglucose 6-dehydrogenase: Ugdh (101959301).
O-Phospho-L-serine <=> L-Serine. O-Phospho-L-serine + H2O <=> L-Serine + Orthophosphate (R00582, EC 3.1.3.3). Catalysed by phosphoserine phosphatase: Psph (101978024).
Ethanol <=> Acetaldehyde. Ethanol + NADP+ <=> Acetaldehyde + NADPH + H+ (R00746, EC 1.1.1.2). Catalysed by alcohol dehydrogenase (NADP+): Akr1a1 (101970592).
Ethanol <=> Acetaldehyde. Ethanol + NAD+ <=> Acetaldehyde + NADH + H+ (R00754, EC 1.1.1.1). Catalysed by S-(hydroxymethyl)glutathione dehydrogenase / alcohol dehydrogenase: 101977100.
D-Fructose <=> D-Fructose 1-phosphate. ATP + D-Fructose <=> ADP + D-Fructose 1-phosphate (R00866, EC 2.7.1.3). Catalysed by ketohexokinase: Khk (101974362).
D-Fructose 1-phosphate <=> Glycerone phosphate. D-Fructose 1-phosphate <=> Glycerone phosphate + D-Glyceraldehyde (R02568, EC 4.1.2.13). Catalysed by fructose-bisphosphate aldolase, class I: Aldoc, Aldoa, 101974165, Aldob.
alpha-D-Glucose <=> beta-D-Glucose (R01602, EC 5.1.3.3). Catalysed by aldose 1-epimerase: 101967464, 101967759.
D-Glucono-1,5-lactone <=> D-Gluconic acid. D-Glucono-1,5-lactone + H2O <=> D-Gluconic acid (R01519, EC 3.1.1.17). Catalysed by gluconolactonase: Rgn (101955377), 106145470.
beta-D-Glucose <=> beta-D-Glucose 6-phosphate. ATP + beta-D-Glucose <=> ADP + beta-D-Glucose 6-phosphate (R01600, EC 2.7.1.1, 2.7.1.2). Catalysed by hexokinase: Hk1 (101958577), Hkdc1 (101958862), Hk3 (101962501), 101968314, Hk2 (101973538); glucokinase: Gck (101958068).
beta-D-Glucose <=> beta-D-Glucose 6-phosphate. beta-D-Glucose + ADP <=> beta-D-Glucose 6-phosphate + AMP (R09086, EC 2.7.1.147). Catalysed by ADP-dependent glucokinase: Adpgk (101960908).
alpha-D-Glucose <=> alpha-D-Glucose 6-phosphate. ATP + alpha-D-Glucose <=> ADP + alpha-D-Glucose 6-phosphate (R01786, EC 2.7.1.1, 2.7.1.2). Catalysed by hexokinase: Hk1, Hkdc1, Hk3, 101968314, Hk2; glucokinase: Gck.
alpha-D-Glucose <=> alpha-D-Glucose 6-phosphate. alpha-D-Glucose + ADP <=> alpha-D-Glucose 6-phosphate + AMP (R09085, EC 2.7.1.147). Catalysed by ADP-dependent glucokinase: Adpgk.
D-Glucose 1-phosphate <=> alpha-D-Glucose 6-phosphate (R00959, EC 5.4.2.2). Catalysed by phosphoglucomutase: Pgm1 (101966267); phosphoglucomutase / phosphopentomutase: Pgm2 (101965901).
Butanoyl-CoA <=> Crotonoyl-CoA. Butanoyl-CoA + FAD <=> FADH2 + Crotonoyl-CoA (R01175, EC 1.3.8.1). Catalysed by butyryl-CoA dehydrogenase: Acads (101975440).
Benzoyl phosphate <=> Benzoate. Benzoyl phosphate + H2O <=> Benzoate + Orthophosphate (R01421, EC 3.6.1.7). Catalysed by acylphosphatase: Acyp1 (101958557).
Pyridoxal <=> 4-Pyridoxate. Pyridoxal + Oxygen + H2O <=> 4-Pyridoxate + Hydrogen peroxide (R01709, EC 1.2.3.1). Catalysed by aldehyde oxidase: 101965594, 101973702, Aox1.
Pyridoxamine <=> Pyridoxal. Pyridoxamine + H2O + Oxygen <=> Pyridoxal + Ammonia + Hydrogen peroxide (R01710, EC 1.4.3.5). Catalysed by pyridoxamine 5'-phosphate oxidase: Pnpo (101977992).
Pyridoxine <=> Pyridoxal. Pyridoxine + Oxygen <=> Pyridoxal + Hydrogen peroxide (R01711, EC 1.4.3.5). Catalysed by pyridoxamine 5'-phosphate oxidase: Pnpo.
L-Threonine <=> Glycine. L-Threonine <=> Glycine + Acetaldehyde (R00751, EC 4.1.2.48). Catalysed by threonine aldolase: 101975053, 101977937.
(S)-Lactate <=> Pyruvate. (S)-Lactate + NAD+ <=> Pyruvate + NADH + H+ (R00703, EC 1.1.1.27). Catalysed by L-lactate dehydrogenase: Ldhal6b (101957218), Ldha (101963328), Ldhb (101969120), 101970352.
epsilon-Caprolactone <=> 6-Hydroxyhexanoic acid. epsilon-Caprolactone + H2O <=> 6-Hydroxyhexanoic acid (R03751, EC 3.1.1.17). Catalysed by gluconolactonase: Rgn, 106145470.
6-Hydroxyhexanoic acid <=> Adipate semialdehyde. 6-Hydroxyhexanoic acid + NADP+ <=> Adipate semialdehyde + NADPH + H+ (R05231, EC 1.1.1.2). Catalysed by alcohol dehydrogenase (NADP+): Akr1a1.
3-Hydroxy-3-(4-methylpent-3-en-1-yl)glutaryl-CoA <=> 7-Methyl-3-oxo-6-octenoyl-CoA. 3-Hydroxy-3-(4-methylpent-3-en-1-yl)glutaryl-CoA <=> 7-Methyl-3-oxo-6-octenoyl-CoA + Acetate (R08090, EC 4.1.3.4). Catalysed by hydroxymethylglutaryl-CoA lyase: Hmgcl (101968282), Hmgcll1 (101978345).
3-Hydroxy-5-methylhex-4-enoyl-CoA <=> 5-Methyl-3-oxo-4-hexenoyl-CoA. 3-Hydroxy-5-methylhex-4-enoyl-CoA + NAD+ <=> 5-Methyl-3-oxo-4-hexenoyl-CoA + NADH + H+ (R08094, EC 1.1.1.35). Catalysed by 3-hydroxyacyl-CoA dehydrogenase: Hadh.
O-Phospho-L-serine <=> 3-Phosphonooxypyruvate. O-Phospho-L-serine + 2-Oxoglutarate <=> 3-Phosphonooxypyruvate + L-Glutamate (R04173, EC 2.6.1.52). Catalysed by phosphoserine aminotransferase: Psat1 (101974314).
Protoanemonin <=> cis-Acetylacrylate. Protoanemonin + H2O <=> cis-Acetylacrylate (R05510, EC 3.1.1.45). Catalysed by carboxymethylenebutenolidase: Cmbl (101971254).
cis-4-Carboxymethylenebut-2-en-4-olide <=> 2-Maleylacetate. cis-4-Carboxymethylenebut-2-en-4-olide + H2O <=> 2-Maleylacetate (R03893, EC 3.1.1.45). Catalysed by carboxymethylenebutenolidase: Cmbl.
Chloroacetaldehyde <=> Chloroacetic acid. Chloroacetaldehyde + NAD+ + H2O <=> Chloroacetic acid + NADH + H+ (R05286, EC 1.2.1.3). Catalysed by aldehyde dehydrogenase (NAD+): Aldh16a1, Aldh1b1, Aldh3a2, Aldh2.
trans-3-Chloro-2-propene-1-ol <=> trans-3-Chloroallyl aldehyde. trans-3-Chloro-2-propene-1-ol + NAD+ <=> trans-3-Chloroallyl aldehyde + NADH + H+ (R05233, EC 1.1.1.1). Catalysed by S-(hydroxymethyl)glutathione dehydrogenase / alcohol dehydrogenase: 101977100.
trans-3-Chloroallyl aldehyde <=> trans-3-Chloroacrylic acid. trans-3-Chloroallyl aldehyde + H2O <=> trans-3-Chloroacrylic acid + 2 H+ (R05237, EC 1.2.1.3). Catalysed by aldehyde dehydrogenase (NAD+): Aldh16a1, Aldh1b1, Aldh3a2, Aldh2.
cis-3-Chloro-2-propene-1-ol <=> cis-3-Chloroallyl aldehyde. cis-3-Chloro-2-propene-1-ol + NAD+ <=> cis-3-Chloroallyl aldehyde + NADH + H+ (R05234, EC 1.1.1.1). Catalysed by S-(hydroxymethyl)glutathione dehydrogenase / alcohol dehydrogenase: 101977100.
cis-3-Chloroallyl aldehyde <=> cis-3-Chloroacrylic acid. cis-3-Chloroallyl aldehyde + H2O <=> cis-3-Chloroacrylic acid + 2 H+ (R05238, EC 1.2.1.3). Catalysed by aldehyde dehydrogenase (NAD+): Aldh16a1, Aldh1b1, Aldh3a2, Aldh2.
Phenylacetaldehyde <=> Phenylacetic acid. Phenylacetaldehyde + NAD+ + H2O <=> Phenylacetic acid + NADH + H+ (R02536, EC 1.2.1.5). Catalysed by aldehyde dehydrogenase (NAD(P)+): Aldh3b1, Aldh3a1, 120890013.
Phenylacetaldehyde <=> Phenylacetic acid. Phenylacetaldehyde + NADP+ + H2O <=> Phenylacetic acid + NADPH + H+ (R02537, EC 1.2.1.5). Catalysed by aldehyde dehydrogenase (NAD(P)+): Aldh3b1, Aldh3a1, 120890013.
cis-2-Chloro-4-carboxymethylenebut-2-en-1,4-olide <=> 2-Chloromaleylacetate. cis-2-Chloro-4-carboxymethylenebut-2-en-1,4-olide + H2O <=> 2-Chloromaleylacetate (R05511, EC 3.1.1.45). Catalysed by carboxymethylenebutenolidase: Cmbl.
trans-4-Carboxymethylenebut-2-en-4-olide <=> 2-Maleylacetate. trans-4-Carboxymethylenebut-2-en-4-olide + H2O <=> 2-Maleylacetate (R06838, EC 3.1.1.45). Catalysed by carboxymethylenebutenolidase: Cmbl.
2,5-Dichloro-carboxymethylenebut-2-en-4-olide <=> 2,5-Dichloro-4-oxohex-2-enedioate. 2,5-Dichloro-carboxymethylenebut-2-en-4-olide + H2O <=> 2,5-Dichloro-4-oxohex-2-enedioate (R06835, EC 3.1.1.45). Catalysed by carboxymethylenebutenolidase: Cmbl.
1-Hydroxymethylnaphthalene <=> 1-Naphthaldehyde. 1-Hydroxymethylnaphthalene + NAD+ <=> 1-Naphthaldehyde + NADH + H+ (R06917, EC 1.1.1.1). Catalysed by S-(hydroxymethyl)glutathione dehydrogenase / alcohol dehydrogenase: 101977100.
(2-Naphthyl)methanol <=> 2-Naphthaldehyde. (2-Naphthyl)methanol + NAD+ <=> 2-Naphthaldehyde + NADH + H+ (R06927, EC 1.1.1.1). Catalysed by S-(hydroxymethyl)glutathione dehydrogenase / alcohol dehydrogenase: 101977100.
5-Fluoromuconolactone <=> 2-Maleylacetate. 5-Fluoromuconolactone + H2O <=> 2-Maleylacetate + Hydrofluoric acid (R08120, EC 3.1.1.45). Catalysed by carboxymethylenebutenolidase: Cmbl.
4-Fluoromuconolactone <=> 2-Maleylacetate. 4-Fluoromuconolactone + H2O <=> 2-Maleylacetate + Hydrofluoric acid (R08121, EC 3.1.1.45). Catalysed by carboxymethylenebutenolidase: Cmbl.
L-Fucose <=> L-Fucono-1,5-lactone. L-Fucose + NAD+ <=> L-Fucono-1,5-lactone + NADH + H+ (R08926, EC 1.1.1.122). Catalysed by D-threo-aldose 1-dehydrogenase: Hsd17b14 (120887890).
L-Fuconate <=> 2-Dehydro-3-deoxy-L-fuconate. L-Fuconate <=> 2-Dehydro-3-deoxy-L-fuconate + H2O (R03688, EC 4.2.1.68). Catalysed by L-fuconate dehydratase: Enosf1 (101969484).
2,3,5-Trichlorodienelactone <=> 2,3,5-Trichloromaleylacetate. 2,3,5-Trichlorodienelactone + H2O <=> 2,3,5-Trichloromaleylacetate (R09136, EC 3.1.1.45). Catalysed by carboxymethylenebutenolidase: Cmbl.
3-Chloro-2-methyldienelactone <=> 3-Chloro-2-methylmaleylacetate. 3-Chloro-2-methyldienelactone + H2O <=> 3-Chloro-2-methylmaleylacetate (R09220, EC 3.1.1.45). Catalysed by carboxymethylenebutenolidase: Cmbl.
2-Chloro-5-methyl-cis-dienelactone <=> 2-Chloro-5-methylmaleylacetate. 2-Chloro-5-methyl-cis-dienelactone + H2O <=> 2-Chloro-5-methylmaleylacetate (R09222, EC 3.1.1.45). Catalysed by carboxymethylenebutenolidase: Cmbl.

Other genes on the map
Amacr (101966525): alpha-methylacyl-CoA racemase [K01796; EC 5.1.99.4]
Pdhx (101975320): dihydrolipoamide dehydrogenase-binding protein of pyruvate dehydrogenase complex [K13997]

The pathway described above: Microbial metabolism in diverse environments - Ictidomys tridecemlineatus (thirteen-lined ground squirrel)
KEGG pathway iti01120
Class: Pathway map

Modules complete in this genome
Pentose phosphate pathway (Pentose phosphate cycle) (M00004)
Pentose phosphate pathway, oxidative phase, glucose-6P => ribulose-5P (M00006)
Pentose phosphate pathway, non-oxidative phase, fructose-6P => ribose-5P (M00007)
